One subsystem of MD2 (SystemsBioinformatics/pub-data), a genome-scale metabolic model of an organism or community that the file does not name: 3 reactions and 3 genes.

reaction | equation | compartment | EC | gene rule | PMID
Carboxyspermidine dehydrogenase | L-Aspartate 4-semialdehyde + H+ + NADPH + Putrescine -> Carboxyspermidine + H2O + NADP+ | cytosol | 1.5.1.43 | BP0732 | -
Carboxynorspermidine decarboxylase | Carboxyspermidine + H+ -> CO2 + Spermidine | cytosol | 4.1.1.-, 4.1.1.96 | BP0731 | -
Glutamate synthase  NADH2 | 2-Oxoglutarate + L-Glutamine + H+ + NADH -> 2 L-Glutamate + NAD+ | cytosol | 1.4.1.14 | BP3521 | -

Subsystem: Amino Acid Metabolism